A KEGG organism pathway
Organism: Actinoplanes ianthinogenes (Prokaryotes > Bacteria > Actinomycetota > Actinoplanes) (part 4 of 9)
Derived from the reference map by orthology, which does not show that the pathway is active here.

Reaction sequence 58 (genes listed for only part of it):
Step 1: Cob(II)yrinate a,c diamide <=> Adenosyl cobyrinate a,c diamide. 2 ATP + 2 Cob(II)yrinate a,c diamide + [Reduced NADPH---hemoprotein reductase] <=> 2 Triphosphate + 2 Adenosyl cobyrinate a,c diamide + [Oxidized NADPH---hemoprotein reductase] (R12184, EC 2.5.1.17). Catalysed by cob(I)alamin adenosyltransferase: Aiant_32770; cob(I)alamin adenosyltransferase: cobO (Aiant_10850).
Step 2: Adenosyl cobyrinate a,c diamide <=> Adenosyl cobyrinate hexaamide. Adenosyl cobyrinate a,c diamide + 4 L-Glutamine + 4 ATP + 4 H2O <=> Adenosyl cobyrinate hexaamide + 4 L-Glutamate + 4 Orthophosphate + 4 ADP (R05225, EC 6.3.5.10). Catalysed by adenosylcobyric acid synthase: cobQ (Aiant_55040).
Step 3: Adenosyl cobyrinate hexaamide <=> Adenosyl cobinamide. ATP + Adenosyl cobyrinate hexaamide + (R)-1-Aminopropan-2-ol <=> ADP + Orthophosphate + Adenosyl cobinamide (R07302, EC 6.3.1.10). Catalysed by adenosylcobinamide-phosphate synthase: cobD (Aiant_55030).
Step 4: Adenosyl cobinamide <=> Adenosyl cobinamide phosphate. Reaction R05221 or R06558. No gene is listed for this step.
Alternative to steps 3-4: Adenosyl cobyrinate hexaamide <=> Adenosyl cobinamide phosphate. Adenosyl cobyrinate hexaamide + D-1-Aminopropan-2-ol O-phosphate + ATP <=> Adenosyl cobinamide phosphate + ADP + Orthophosphate (R06529, EC 6.3.1.10). Catalysed by adenosylcobinamide-phosphate synthase: cobD.
Step 5: Adenosyl cobinamide phosphate <=> Adenosine-GDP-cobinamide. Reaction R05222. No gene is listed for this step.
Step 6: New starting compound: Dimethylbenzimidazole <=> N1-(5-Phospho-alpha-D-ribosyl)-5,6-dimethylbenzimidazole. Nicotinate D-ribonucleotide + Dimethylbenzimidazole <=> Nicotinate + N1-(5-Phospho-alpha-D-ribosyl)-5,6-dimethylbenzimidazole + H+ (R04148, EC 2.4.2.21). Catalysed by nicotinate-nucleotide--dimethylbenzimidazole phosphoribosyltransferase: Aiant_55180.
Step 7: N1-(5-Phospho-alpha-D-ribosyl)-5,6-dimethylbenzimidazole <=> alpha-Ribazole. N1-(5-Phospho-alpha-D-ribosyl)-5,6-dimethylbenzimidazole + H2O <=> alpha-Ribazole + Orthophosphate (R04594, EC 3.1.3.73). Catalysed by ribonuclease H / adenosylcobalamin/alpha-ribazole phosphatase: Aiant_57880.
Step 8: Adenosine-GDP-cobinamide + alpha-Ribazole <=> Cobamide coenzyme. Cobamide coenzyme + GMP <=> Adenosine-GDP-cobinamide + alpha-Ribazole (R05223, EC 2.7.8.26). Catalysed by adenosylcobinamide-GDP ribazoletransferase: cobS (Aiant_58790).

Reaction sequence 59 (genes listed for only part of it):
Step 1: Phosphoenolpyruvate + D-Erythrose 4-phosphate <=> 2-Dehydro-3-deoxy-D-arabino-heptonate 7-phosphate. Phosphoenolpyruvate + D-Erythrose 4-phosphate + H2O <=> 2-Dehydro-3-deoxy-D-arabino-heptonate 7-phosphate + Orthophosphate (R01826, EC 2.5.1.54). Catalysed by 3-deoxy-7-phosphoheptulonate synthase: aroF_1 (Aiant_48440), aroF_2 (Aiant_60260).
Step 2: 2-Dehydro-3-deoxy-D-arabino-heptonate 7-phosphate <=> 3-Dehydroquinate. 2-Dehydro-3-deoxy-D-arabino-heptonate 7-phosphate <=> 3-Dehydroquinate + Orthophosphate (R03083, EC 4.2.3.4). Catalysed by 3-dehydroquinate synthase: aroB (Aiant_21670).
Step 3: 3-Dehydroquinate <=> 3-Dehydroshikimate. 3-Dehydroquinate <=> 3-Dehydroshikimate + H2O (R03084, EC 4.2.1.10). Catalysed by 3-dehydroquinate dehydratase II: aroQ (Aiant_21660).
Step 4: 3-Dehydroshikimate <=> Shikimate. Reaction R02413. No gene is listed for this step.
Step 5: Shikimate <=> Shikimate 3-phosphate. ATP + Shikimate <=> ADP + Shikimate 3-phosphate (R02412, EC 2.7.1.71). Catalysed by shikimate kinase: aroK (Aiant_21690).
Step 6: Shikimate 3-phosphate <=> 5-O-(1-Carboxyvinyl)-3-phosphoshikimate. Phosphoenolpyruvate + Shikimate 3-phosphate <=> Orthophosphate + 5-O-(1-Carboxyvinyl)-3-phosphoshikimate (R03460, EC 2.5.1.19). Catalysed by 3-phosphoshikimate 1-carboxyvinyltransferase: aroA1 (Aiant_34110).
Step 7: 5-O-(1-Carboxyvinyl)-3-phosphoshikimate <=> Chorismate. 5-O-(1-Carboxyvinyl)-3-phosphoshikimate <=> Chorismate + Orthophosphate (R01714, EC 4.2.3.5). Catalysed by chorismate synthase: aroC (Aiant_21700).

Reaction sequence 60:
Step 1: Chorismate <=> Anthranilate. Chorismate + Ammonia <=> Anthranilate + Pyruvate + H2O (R00985, EC 4.1.3.27). Catalysed by anthranilate synthase component I: Aiant_61370. Alternatively: Chorismate + L-Glutamine <=> Anthranilate + Pyruvate + L-Glutamate (R00986, EC 4.1.3.27). Catalysed by anthranilate synthase component I: Aiant_61370.
Step 2: Anthranilate <=> N-(5-Phospho-D-ribosyl)anthranilate. N-(5-Phospho-D-ribosyl)anthranilate + Diphosphate <=> Anthranilate + 5-Phospho-alpha-D-ribose 1-diphosphate (R01073, EC 2.4.2.18). Catalysed by anthranilate phosphoribosyltransferase: trpD (Aiant_59070).
Step 3: N-(5-Phospho-D-ribosyl)anthranilate <=> 1-(2-Carboxyphenylamino)-1-deoxy-D-ribulose 5-phosphate (R03509, EC 5.3.1.24). Catalysed by phosphoribosyl isomerase A: hisA.
Step 4: 1-(2-Carboxyphenylamino)-1-deoxy-D-ribulose 5-phosphate <=> Indoleglycerol phosphate. 1-(2-Carboxyphenylamino)-1-deoxy-D-ribulose 5-phosphate <=> Indoleglycerol phosphate + CO2 + H2O (R03508, EC 4.1.1.48). Catalysed by indole-3-glycerol phosphate synthase: trpC (Aiant_61400).
Step 5: Indoleglycerol phosphate <=> L-Tryptophan. L-Serine + Indoleglycerol phosphate <=> L-Tryptophan + D-Glyceraldehyde 3-phosphate + H2O (R02722, EC 4.2.1.20). Catalysed by tryptophan synthase alpha chain: trpA_1 (Aiant_61420), trpA_2 (Aiant_72670); tryptophan synthase beta chain: trpB (Aiant_61410), trpB-2 (Aiant_72680).

Reaction sequence 61:
Step 1: L-Glutamine <=> Carbamoyl phosphate. Reaction R00575 (carB, carA), as in step 2 of reaction sequence 24.
Step 2: Carbamoyl phosphate <=> N-Carbamoyl-L-aspartate. Carbamoyl phosphate + L-Aspartate <=> Orthophosphate + N-Carbamoyl-L-aspartate (R01397, EC 2.1.3.2). Catalysed by aspartate carbamoyltransferase catalytic subunit: pyrB (Aiant_21610).
Step 3: N-Carbamoyl-L-aspartate <=> (S)-Dihydroorotate. (S)-Dihydroorotate + H2O <=> N-Carbamoyl-L-aspartate (R01993, EC 3.5.2.3). Catalysed by dihydroorotase: pyrC (Aiant_21600), Aiant_22010.
Step 4: (S)-Dihydroorotate <=> Orotate. (S)-Dihydroorotate + Quinone <=> Orotate + Hydroquinone (R01868, EC 1.3.5.2). Catalysed by dihydroorotate dehydrogenase: pyrD (Aiant_21570).
Step 5: Orotate + 5-Phospho-alpha-D-ribose 1-diphosphate <=> Orotidine 5'-phosphate. Orotidine 5'-phosphate + Diphosphate <=> Orotate + 5-Phospho-alpha-D-ribose 1-diphosphate (R01870, EC 2.4.2.10). Catalysed by orotate phosphoribosyltransferase: pyrE (Aiant_39860).
Step 6: Orotidine 5'-phosphate <=> UMP. Orotidine 5'-phosphate <=> UMP + CO2 (R00965, EC 4.1.1.23). Catalysed by orotidine-5'-phosphate decarboxylase: pyrF (Aiant_21550).

Reaction sequence 62:
Step 1: 5-Amino-6-(1-D-ribitylamino)uracil <=> 5-Amino-5-(4-hydroxybenzyl)-6-(D-ribitylimino)-5,6-dihydrouracil. 5-Amino-6-(1-D-ribitylamino)uracil + L-Tyrosine + S-Adenosyl-L-methionine <=> 5-Amino-5-(4-hydroxybenzyl)-6-(D-ribitylimino)-5,6-dihydrouracil + Iminoglycine + L-Methionine + 5'-Deoxyadenosine (R12161, EC 2.5.1.147). Catalysed by FO synthase: fbiC (Aiant_52230).
Step 2: 5-Amino-5-(4-hydroxybenzyl)-6-(D-ribitylimino)-5,6-dihydrouracil <=> 7,8-Didemethyl-8-hydroxy-5-deazariboflavin. 5-Amino-5-(4-hydroxybenzyl)-6-(D-ribitylimino)-5,6-dihydrouracil + S-Adenosyl-L-methionine <=> 7,8-Didemethyl-8-hydroxy-5-deazariboflavin + Ammonia + L-Methionine + 5'-Deoxyadenosine (R12162, EC 4.3.1.32). Catalysed by FO synthase: fbiC.
Step 3: New starting compound: (2S)-2-Phospholactate <=> (2S)-Lactyl-2-diphospho-5'-guanosine. (2S)-2-Phospholactate + GTP <=> (2S)-Lactyl-2-diphospho-5'-guanosine + Diphosphate (R09397, EC 2.7.7.68). Catalysed by 2-phospho-L-lactate/phosphoenolpyruvate guanylyltransferase: cofC (Aiant_31780).
Step 4: (2S)-Lactyl-2-diphospho-5'-guanosine + 7,8-Didemethyl-8-hydroxy-5-deazariboflavin <=> Coenzyme F420-0. 7,8-Didemethyl-8-hydroxy-5-deazariboflavin + (2S)-Lactyl-2-diphospho-5'-guanosine <=> Coenzyme F420-0 + GMP (R09398, EC 2.7.8.28). Catalysed by LPPG:FO 2-phospho-L-lactate transferase: cofD (Aiant_52210).
Step 5: Coenzyme F420-0 <=> Coenzyme F420-1. Coenzyme F420-0 + GTP + L-Glutamate <=> Coenzyme F420-1 + GDP + Orthophosphate (R09399, EC 6.3.2.31). Catalysed by dehydro coenzyme F420 reductase / coenzyme F420-0:L-glutamate ligase / coenzyme F420-1:gamma-L-glutamate ligase: Aiant_52200.
Step 6: Coenzyme F420-1 <=> Coenzyme F420. Coenzyme F420-1 + GTP + L-Glutamate <=> Coenzyme F420 + GDP + Orthophosphate (R09400, EC 6.3.2.34). Catalysed by dehydro coenzyme F420 reductase / coenzyme F420-0:L-glutamate ligase / coenzyme F420-1:gamma-L-glutamate ligase: Aiant_52200.

Reaction sequence 63 (genes listed for only part of it):
Step 1: Phenylacetic acid <=> Phenylacetyl-CoA. Reaction R02539. No gene is listed for this step.
Step 2: Phenylacetyl-CoA <=> 2-(1,2-Epoxy-1,2-dihydrophenyl)acetyl-CoA. Phenylacetyl-CoA + Oxygen + NADPH + H+ <=> 2-(1,2-Epoxy-1,2-dihydrophenyl)acetyl-CoA + H2O + NADP+ (R09838, EC 1.14.13.149). Catalysed by ring-1,2-phenylacetyl-CoA epoxidase subunit PaaA: paaA (Aiant_73980); ring-1,2-phenylacetyl-CoA epoxidase subunit PaaB: paaB (Aiant_73990); ring-1,2-phenylacetyl-CoA epoxidase subunit PaaC: paaC (Aiant_74000); ring-1,2-phenylacetyl-CoA epoxidase subunit PaaD: paaD (Aiant_74010); ring-1,2-phenylacetyl-CoA epoxidase subunit PaaE: paaE (Aiant_74020).
Step 3: 2-(1,2-Epoxy-1,2-dihydrophenyl)acetyl-CoA <=> 2-Oxepin-2(3H)-ylideneacetyl-CoA (R09837, EC 5.3.3.18). Catalysed by 2-(1,2-epoxy-1,2-dihydrophenyl)acetyl-CoA isomerase: paaG_3 (Aiant_37040).
Step 4: 2-Oxepin-2(3H)-ylideneacetyl-CoA <=> 3-Oxo-5,6-dehydrosuberyl-CoA semialdehyde. Reaction R09836. No gene is listed for this step.
Step 5: 3-Oxo-5,6-dehydrosuberyl-CoA semialdehyde <=> 3-Oxo-5,6-dehydrosuberyl-CoA. Reaction R09820. No gene is listed for this step.
Step 6: 3-Oxo-5,6-dehydrosuberyl-CoA <=> 5-Carboxy-2-pentenoyl-CoA. 3-Oxo-5,6-dehydrosuberyl-CoA + CoA <=> 5-Carboxy-2-pentenoyl-CoA + Acetyl-CoA (R09839, EC 2.3.1.223). Catalysed by 2-(1,2-epoxy-1,2-dihydrophenyl)acetyl-CoA isomerase: paaG_3.
Step 7: 5-Carboxy-2-pentenoyl-CoA <=> (3S)-3-Hydroxyadipyl-CoA. 5-Carboxy-2-pentenoyl-CoA + H2O <=> (3S)-3-Hydroxyadipyl-CoA (R06942, EC 4.2.1.17). Catalysed by enoyl-CoA hydratase: Aiant_32380; 3-hydroxyacyl-CoA dehydrogenase / enoyl-CoA hydratase / 3-hydroxybutyryl-CoA epimerase: Aiant_70960.
Step 8: (3S)-3-Hydroxyadipyl-CoA <=> 3-Oxoadipyl-CoA. (3S)-3-Hydroxyadipyl-CoA + NAD+ <=> 3-Oxoadipyl-CoA + NADH + H+ (R06941, EC 1.1.1.157, 1.1.1.35). Catalysed by 3-hydroxybutyryl-CoA dehydrogenase: Aiant_32740; 3-hydroxyacyl-CoA dehydrogenase / enoyl-CoA hydratase / 3-hydroxybutyryl-CoA epimerase: Aiant_70960.
Step 9: 3-Oxoadipyl-CoA <=> Succinyl-CoA. Succinyl-CoA + Acetyl-CoA <=> CoA + 3-Oxoadipyl-CoA (R00829, EC 2.3.1.16). Catalysed by acetyl-CoA acyltransferase: atoB_2, Aiant_18700, fadA_1, fadA_3.

Reaction sequence 64 (genes listed for only part of it):
Step 1: L-Tryptophan <=> L-Formylkynurenine. L-Tryptophan + Oxygen <=> L-Formylkynurenine (R00678, EC 1.13.11.11). Catalysed by tryptophan 2,3-dioxygenase: kynA (Aiant_26690).
Step 2: L-Formylkynurenine <=> L-Kynurenine. Reaction R01959. No gene is listed for this step.
Step 3: L-Kynurenine <=> 3-Hydroxy-L-kynurenine. Reaction R01960. No gene is listed for this step.
Step 4: 3-Hydroxy-L-kynurenine <=> 3-Hydroxyanthranilate. 3-Hydroxy-L-kynurenine + H2O <=> 3-Hydroxyanthranilate + L-Alanine (R02668, EC 3.7.1.3). Catalysed by kynureninase: Aiant_26700.
Step 5: 3-Hydroxyanthranilate <=> 2-Amino-3-carboxymuconate semialdehyde. Reaction R02665. No gene is listed for this step.
Step 6: 2-Amino-3-carboxymuconate semialdehyde <=> Quinolinate. Quinolinate + H2O <=> 2-Amino-3-carboxymuconate semialdehyde (R04293). Non-enzymatic.
Step 7: Quinolinate <=> Nicotinate D-ribonucleotide. Reaction R03348 (Aiant_39190), as in step 3 of reaction sequence 18.
Step 8: Nicotinate D-ribonucleotide <=> Deamino-NAD+. Reaction R03005 (nadD), as in step 4 of reaction sequence 18.
Step 9: Deamino-NAD+ <=> NAD+. Reaction R00189 (nadE), as in step 5 of reaction sequence 18. Alternatively: Reaction R00257 (Aiant_58050), as in step 5 of reaction sequence 18.

Reaction sequence 65 (genes listed for only part of it):
Step 1: Sulfur-carrier protein <=> Adenylyl-[sulfur-carrier protein]. Reaction R07459. No gene is listed for this step.
Step 2: Adenylyl-[sulfur-carrier protein] <=> Thiocarboxy-[sulfur-carrier protein]. Reaction R07461. No gene is listed for this step.
Step 3: New starting compound: Glycine <=> Iminoglycine. Glycine + Oxygen <=> Iminoglycine + Hydrogen peroxide (R07463, EC 1.4.3.19). Catalysed by glycine oxidase: Aiant_49800, Aiant_51810.
Step 4: 1-Deoxy-D-xylulose 5-phosphate + Iminoglycine + Thiocarboxy-[sulfur-carrier protein] <=> 2-[(2R,5Z)-2-Carboxy-4-methylthiazol-5(2H)-ylidene]ethyl phosphate. 1-Deoxy-D-xylulose 5-phosphate + Iminoglycine + Thiocarboxy-[sulfur-carrier protein] <=> 2-[(2R,5Z)-2-Carboxy-4-methylthiazol-5(2H)-ylidene]ethyl phosphate + Sulfur-carrier protein + 2 H2O (R10247, EC 2.8.1.10). Catalysed by thiazole synthase: thiG (Aiant_49820).
Step 5: 2-[(2R,5Z)-2-Carboxy-4-methylthiazol-5(2H)-ylidene]ethyl phosphate <=> 2-(2-Carboxy-4-methylthiazol-5-yl)ethyl phosphate. Reaction R09977. No gene is listed for this step.
Step 6: New starting compound: Aminoimidazole ribotide <=> 4-Amino-2-methyl-5-(phosphooxymethyl)pyrimidine. Aminoimidazole ribotide + S-Adenosyl-L-methionine <=> 4-Amino-2-methyl-5-(phosphooxymethyl)pyrimidine + 5'-Deoxyadenosine + L-Methionine + Formate + CO (R03472, EC 4.1.99.17). Catalysed by phosphomethylpyrimidine synthase: thiC (Aiant_49850).
Step 7: 4-Amino-2-methyl-5-(phosphooxymethyl)pyrimidine <=> 4-Amino-5-hydroxymethyl-2-methylpyrimidine diphosphate. ATP + 4-Amino-2-methyl-5-(phosphooxymethyl)pyrimidine <=> ADP + 4-Amino-5-hydroxymethyl-2-methylpyrimidine diphosphate (R04509, EC 2.7.4.7). Catalysed by hydroxymethylpyrimidine/phosphomethylpyrimidine kinase: Aiant_49840.
Step 8: 4-Amino-5-hydroxymethyl-2-methylpyrimidine diphosphate + 2-(2-Carboxy-4-methylthiazol-5-yl)ethyl phosphate <=> Thiamin monophosphate. 4-Amino-5-hydroxymethyl-2-methylpyrimidine diphosphate + 2-(2-Carboxy-4-methylthiazol-5-yl)ethyl phosphate <=> Thiamin monophosphate + Diphosphate + CO2 (R10712, EC 2.5.1.3). Catalysed by thiamine-phosphate pyrophosphorylase: thiE_1 (Aiant_49790), thiE_2 (Aiant_49830).
Step 9: Thiamin monophosphate <=> Thiamin diphosphate. ATP + Thiamin monophosphate <=> ADP + Thiamin diphosphate (R00617, EC 2.7.4.16). Catalysed by thiamine-monophosphate kinase: thiL (Aiant_31690).

Reaction sequence 66 (genes listed for only part of it):
Step 1: Chorismate <=> 4-Hydroxybenzoate. Reaction R01302. No gene is listed for this step.
Step 2: 4-Hydroxybenzoate + all-trans-Polyprenyl diphosphate <=> 4-Hydroxy-3-polyprenylbenzoate. all-trans-Polyprenyl diphosphate + 4-Hydroxybenzoate <=> 4-Hydroxy-3-polyprenylbenzoate + Diphosphate (R05000, EC 2.5.1.39). Catalysed by 4-hydroxybenzoate polyprenyltransferase: ubiA (Aiant_44840).
Step 3: 4-Hydroxy-3-polyprenylbenzoate <=> 2-Polyprenylphenol. 2-Polyprenylphenol + CO2 <=> 4-Hydroxy-3-polyprenylbenzoate (R04985, EC 4.1.1.98). Catalysed by 4-hydroxy-3-polyprenylbenzoate decarboxylase: Aiant_44830; flavin prenyltransferase: ubiX (Aiant_44870).
Step 4: 2-Polyprenylphenol <=> 2-Polyprenyl-6-hydroxyphenol. Reaction R08768. No gene is listed for this step.
Step 5: 2-Polyprenyl-6-hydroxyphenol <=> 2-Polyprenyl-6-methoxyphenol. 2-Polyprenyl-6-hydroxyphenol + S-Adenosyl-L-methionine <=> 2-Polyprenyl-6-methoxyphenol + S-Adenosyl-L-homocysteine (R08769, EC 2.1.1.222). Catalysed by 2-polyprenyl-6-hydroxyphenyl methylase / 3-demethylubiquinone-9 3-methyltransferase: Aiant_85780.
Step 6: 2-Polyprenyl-6-methoxyphenol <=> 2-Methoxy-6-all-trans-polyprenyl-1,4-benzoquinol. Reaction R12658. No gene is listed for this step.
Step 7: 2-Methoxy-6-all-trans-polyprenyl-1,4-benzoquinol <=> 5-Methoxy-2-methyl-3-(all-trans-polyprenyl)benzene-1,4-diol. S-Adenosyl-L-methionine + 2-Methoxy-6-all-trans-polyprenyl-1,4-benzoquinol <=> S-Adenosyl-L-homocysteine + 5-Methoxy-2-methyl-3-(all-trans-polyprenyl)benzene-1,4-diol (R09737, EC 2.1.1.201). Catalysed by demethylmenaquinone methyltransferase / 2-methoxy-6-polyprenyl-1,4-benzoquinol methylase: menG (Aiant_45230).
Step 8: 5-Methoxy-2-methyl-3-(all-trans-polyprenyl)benzene-1,4-diol <=> 3-Demethylubiquinol. Reaction R12067. No gene is listed for this step.
Step 9: 3-Demethylubiquinol <=> Ubiquinol. S-Adenosyl-L-methionine + 3-Demethylubiquinol <=> S-Adenosyl-L-homocysteine + Ubiquinol (R12657, EC 2.1.1.64). Catalysed by 2-polyprenyl-6-hydroxyphenyl methylase / 3-demethylubiquinone-9 3-methyltransferase: Aiant_85780.

Reaction sequence 67 (genes listed for only part of it):
Step 1: trans-Cinnamate <=> cis-3-(3-Carboxyethenyl)-3,5-cyclohexadiene-1,2-diol. trans-Cinnamate + Oxygen + NADH + H+ <=> cis-3-(3-Carboxyethenyl)-3,5-cyclohexadiene-1,2-diol + NAD+ (R06783, EC 1.14.12.19). Catalysed by 3-phenylpropionate/trans-cinnamate dioxygenase ferredoxin reductase component: Aiant_04320; 3-phenylpropionate/trans-cinnamate dioxygenase ferredoxin component: Aiant_62130.
Step 2: cis-3-(3-Carboxyethenyl)-3,5-cyclohexadiene-1,2-diol <=> trans-2,3-Dihydroxycinnamate. Reaction R06785. No gene is listed for this step.
Step 3: From the substrate of step 1: trans-Cinnamate <=> trans-3-Hydroxycinnamate. Reaction R06781. No gene is listed for this step.
Step 4: trans-3-Hydroxycinnamate <=> trans-2,3-Dihydroxycinnamate. trans-3-Hydroxycinnamate + Oxygen + NADH + H+ <=> trans-2,3-Dihydroxycinnamate + H2O + NAD+ (R06787, EC 1.14.13.127). Catalysed by 3-(3-hydroxy-phenyl)propionate hydroxylase: mhpA_2 (Aiant_07560).
Step 5: trans-2,3-Dihydroxycinnamate <=> 2-Hydroxy-6-ketononatrienedioate. Reaction R06788. No gene is listed for this step.
Step 6: 2-Hydroxy-6-ketononatrienedioate <=> 2-Hydroxy-2,4-pentadienoate. Reaction R06789. No gene is listed for this step.
Step 7: 2-Hydroxy-2,4-pentadienoate <=> 4-Hydroxy-2-oxopentanoate. 2-Hydroxy-2,4-pentadienoate + H2O <=> 4-Hydroxy-2-oxopentanoate (R02601, EC 4.2.1.80). Catalysed by 2-keto-4-pentenoate hydratase: Aiant_18960.
Step 8: 4-Hydroxy-2-oxopentanoate <=> Acetaldehyde. Acetaldehyde + Pyruvate <=> 4-Hydroxy-2-oxopentanoate (R00750, EC 4.1.3.39). Catalysed by 4-hydroxy 2-oxovalerate aldolase: Aiant_18940.
Step 9: Acetaldehyde <=> Acetyl-CoA. Acetaldehyde + CoA + NAD+ <=> Acetyl-CoA + NADH + H+ (R00228, EC 1.2.1.10). Catalysed by acetaldehyde dehydrogenase / alcohol dehydrogenase: adhE (Aiant_89660); acetaldehyde dehydrogenase: Aiant_18950.

Reaction sequence 68 (genes listed for only part of it):
Step 1: D-Glucose 1-phosphate <=> ADP-glucose. Reaction R00948 (glgC), as in step 3 of reaction sequence 39.
Step 2: ADP-glucose <=> Amylose. Reaction R02421. No gene is listed for this step.
Step 3: Amylose <=> Starch. Reaction R02110 (glgB), as in step 5 of reaction sequence 39.
Step 4: Starch <=> Maltodextrin. Starch + n H2O <=> (n+1) Maltodextrin (R11261, EC 3.2.1.68). Catalysed by isoamylase: glgX_1 (Aiant_24060), glgX_2 (Aiant_74760), Aiant_82620.
Step 5: Maltodextrin <=> 1-alpha-D-[(1->4)-alpha-D-Glucosyl](n-1)-alpha-D-glucopyranoside (R01824, EC 5.4.99.15). Catalysed by (1->4)-alpha-D-glucan 1-alpha-D-glucosylmutase: treY (Aiant_24050).
Step 6: 1-alpha-D-[(1->4)-alpha-D-Glucosyl](n-1)-alpha-D-glucopyranoside <=> alpha,alpha-Trehalose. 1-alpha-D-[(1->4)-alpha-D-Glucosyl](n-1)-alpha-D-glucopyranoside + H2O <=> alpha,alpha-Trehalose + Maltodextrin (R11256, EC 3.2.1.141). Catalysed by maltooligosyltrehalose trehalohydrolase: Aiant_24040.

Reaction sequence 69 (genes listed for only part of it):
Step 1: Oxaloacetate + Propanoyl-CoA <=> 2-Methylcitrate. Reaction R00931. No gene is listed for this step.
Step 2: 2-Methylcitrate <=> 2-Methyl-trans-aconitate. Reaction R11263. No gene is listed for this step.
Step 3: 2-Methyl-trans-aconitate <=> (Z)-But-2-ene-1,2,3-tricarboxylate. Reaction R11264. No gene is listed for this step.
Step 4: (Z)-But-2-ene-1,2,3-tricarboxylate <=> (2S,3R)-3-Hydroxybutane-1,2,3-tricarboxylate. (2S,3R)-3-Hydroxybutane-1,2,3-tricarboxylate <=> (Z)-But-2-ene-1,2,3-tricarboxylate + H2O (R04425, EC 4.2.1.99). Catalysed by aconitate hydratase A / 2-methylisocitrate dehydratase: Aiant_62430.
Step 5: (2S,3R)-3-Hydroxybutane-1,2,3-tricarboxylate <=> Succinate. (2S,3R)-3-Hydroxybutane-1,2,3-tricarboxylate <=> Pyruvate + Succinate (R00409, EC 4.1.3.30). Catalysed by isocitrate/methylisocitrate lyase: aceA.
Step 6: Succinate <=> Fumarate. Reaction R02164 (sdhA_1, sdhA_2, Aiant_34990, sdhB, Aiant_60560), as in step 8 of reaction sequence 2.
Step 7: Fumarate <=> (S)-Malate. Reaction R01082 (Aiant_38790, fumC), as in step 9 of reaction sequence 2.
Step 8: (S)-Malate <=> Oxaloacetate. Reaction R00342 (mdh), as in step 10 of reaction sequence 2.

Reaction sequence 70 (genes listed for only part of it):
Step 1: Uracil <=> 5,6-Dihydrouracil. Reaction R00978 or R00977. No gene is listed for this step.
Step 2: 5,6-Dihydrouracil <=> 3-Ureidopropionate. 5,6-Dihydrouracil + H2O <=> 3-Ureidopropionate (R02269, EC 3.5.2.2). Catalysed by dihydropyrimidinase: hydA (Aiant_11560).
Step 3: 3-Ureidopropionate <=> beta-Alanine. 3-Ureidopropionate + H2O <=> beta-Alanine + CO2 + Ammonia (R00905, EC 3.5.1.6). Catalysed by beta-ureidopropionase: Aiant_11550; beta-ureidopropionase / N-carbamoyl-L-amino-acid hydrolase: Aiant_91740.
Step 4: New starting compound: Thymine <=> (R)-5,6-Dihydrothymine. Reaction R01415 or R11026. No gene is listed for this step.
Step 5: (R)-5,6-Dihydrothymine <=> (R)-3-Ureidoisobutyrate. (R)-5,6-Dihydrothymine + H2O <=> (R)-3-Ureidoisobutyrate (R03055, EC 3.5.2.2). Catalysed by dihydropyrimidinase: hydA.
Step 6: (R)-3-Ureidoisobutyrate <=> (R)-3-Amino-2-methylpropanoate. (R)-3-Ureidoisobutyrate + H2O <=> (R)-3-Amino-2-methylpropanoate + CO2 + Ammonia (R04666, EC 3.5.1.6). Catalysed by beta-ureidopropionase: Aiant_11550; beta-ureidopropionase / N-carbamoyl-L-amino-acid hydrolase: Aiant_91740.

Reaction sequence 71 (genes listed for only part of it):
Step 1: L-Tyrosine <=> 3-(4-Hydroxyphenyl)pyruvate. L-Tyrosine + 2-Oxoglutarate <=> 3-(4-Hydroxyphenyl)pyruvate + L-Glutamate (R00734, EC 2.6.1.1, 2.6.1.9). Catalysed by aspartate aminotransferase: Aiant_68250, Aiant_76720; histidinol-phosphate aminotransferase: pat, hisC_1, hisC_2.
Step 2: 3-(4-Hydroxyphenyl)pyruvate <=> Homogentisate. 3-(4-Hydroxyphenyl)pyruvate + Oxygen <=> Homogentisate + CO2 (R02521, EC 1.13.11.27). Catalysed by 4-hydroxyphenylpyruvate dioxygenase: Aiant_38820.
Step 3: Homogentisate <=> 4-Maleylacetoacetate. Homogentisate + Oxygen <=> 4-Maleylacetoacetate (R02519, EC 1.13.11.5). Catalysed by homogentisate 1,2-dioxygenase: Aiant_64980.
Step 4: 4-Maleylacetoacetate <=> 4-Fumarylacetoacetate. Reaction R03181. No gene is listed for this step.
Step 5: 4-Fumarylacetoacetate <=> Acetoacetate + Fumarate. Acetoacetate + Fumarate <=> 4-Fumarylacetoacetate + H2O (R01364, EC 3.7.1.2). Catalysed by fumarylacetoacetase: Aiant_64960.

Reaction sequence 72 (genes listed for only part of it):
Step 1: Sulfate <=> Adenylyl sulfate. ATP + Sulfate <=> Diphosphate + Adenylyl sulfate (R00529, EC 2.7.7.4). Catalysed by sulfate adenylyltransferase subunit 1: Aiant_36400; sulfate adenylyltransferase subunit 2: Aiant_36410; sulfate adenylyltransferase: sopT (Aiant_50810).
Step 2: Adenylyl sulfate <=> 3'-Phosphoadenylyl sulfate. Reaction R00509. No gene is listed for this step.
Step 3: 3'-Phosphoadenylyl sulfate <=> Sulfite. Thioredoxin + 3'-Phosphoadenylyl sulfate <=> Thioredoxin disulfide + Sulfite + Adenosine 3',5'-bisphosphate (R02021, EC 1.8.4.8). Catalysed by phosphoadenosine phosphosulfate reductase: cysH (Aiant_33980).
Step 4: Sulfite <=> Hydrogen sulfide. Hydrogen sulfide + 3 NADP+ + 3 H2O <=> Sulfite + 3 NADPH + 3 H+ (R00858, EC 1.8.1.2). Catalysed by sulfite reductase (NADPH) flavoprotein alpha-component: Aiant_40890. Alternatively: Hydrogen sulfide + 6 Oxidized ferredoxin + 3 H2O <=> Sulfite + 6 Reduced ferredoxin + 6 H+ (R00859, EC 1.8.7.1). Catalysed by sulfite reductase (ferredoxin): nirA (Aiant_34000).

Reaction sequence 73 (genes listed for only part of it):
Step 1: GTP <=> (8S)-3',8-Cyclo-7,8-dihydroguanosine 5'-triphosphate. GTP + S-Adenosyl-L-methionine + Reduced acceptor <=> (8S)-3',8-Cyclo-7,8-dihydroguanosine 5'-triphosphate + 5'-Deoxyadenosine + L-Methionine + Acceptor (R09394, EC 4.1.99.22). Catalysed by GTP 3',8-cyclase: moaA (Aiant_42200).
Step 2: (8S)-3',8-Cyclo-7,8-dihydroguanosine 5'-triphosphate <=> Precursor Z. (8S)-3',8-Cyclo-7,8-dihydroguanosine 5'-triphosphate + H2O <=> Precursor Z + Diphosphate (R11372, EC 4.6.1.17). Catalysed by cyclic pyranopterin monophosphate synthase: moaC (Aiant_42330).
Step 3: Precursor Z <=> Molybdopterin. Precursor Z + 2 Thiocarboxy-[sulfur-carrier protein] <=> Molybdopterin + 2 Sulfur-carrier protein (R09395, EC 2.8.1.12). Catalysed by molybdopterin synthase catalytic subunit: moaE (Aiant_42300).
Step 4: Molybdopterin <=> Adenylated molybdopterin. Reaction R09726. No gene is listed for this step.
Step 5: Adenylated molybdopterin <=> Molybdoenzyme molybdenum cofactor. Adenylated molybdopterin + Molybdate <=> Molybdoenzyme molybdenum cofactor + AMP + H2O (R09735, EC 2.10.1.1). Catalysed by molybdopterin molybdotransferase: Aiant_36670, Aiant_42310.

Reaction sequence 74 (genes listed for only part of it):
Step 1: L-Glutamate + L-Cysteine <=> gamma-L-Glutamyl-L-cysteine. ATP + L-Glutamate + L-Cysteine <=> ADP + Orthophosphate + gamma-L-Glutamyl-L-cysteine (R00894, EC 6.3.2.2). Catalysed by glutamate---cysteine ligase: gshA (Aiant_21080), egtA (Aiant_68130); glutamate---cysteine ligase / carboxylate-amine ligase: Aiant_26730, Aiant_33600, ybdK_1 (Aiant_64010), Aiant_79140, ybdK_2 (Aiant_81520).
Step 2: New starting compound: L-Histidine <=> Hercynine. L-Histidine + 3 S-Adenosyl-L-methionine + H+ <=> Hercynine + 3 S-Adenosyl-L-homocysteine (R01169, EC 2.1.1.44). Catalysed by L-histidine Nalpha-methyltransferase: egtD (Aiant_21050).
Step 3: gamma-L-Glutamyl-L-cysteine + Hercynine <=> gamma-L-Glutamyl-S-(hercyn-2-yl)-L-cysteine S-oxide. Hercynine + gamma-L-Glutamyl-L-cysteine + Oxygen <=> gamma-L-Glutamyl-S-(hercyn-2-yl)-L-cysteine S-oxide + H2O (R11013, EC 1.14.99.50). Catalysed by gamma-glutamyl hercynylcysteine S-oxide synthase: egtB (Aiant_21070).
Step 4: gamma-L-Glutamyl-S-(hercyn-2-yl)-L-cysteine S-oxide <=> S-(Hercyn-2-yl)-L-cysteine S-oxide. gamma-L-Glutamyl-S-(hercyn-2-yl)-L-cysteine S-oxide + H2O <=> S-(Hercyn-2-yl)-L-cysteine S-oxide + L-Glutamate (R11021, EC 3.5.1.118). Catalysed by gamma-glutamyl hercynylcysteine S-oxide hydrolase: egtC (Aiant_21060).
Step 5: S-(Hercyn-2-yl)-L-cysteine S-oxide <=> Ergothioneine. Reaction R11023. No gene is listed for this step.

Reaction sequence 75:
Step 1: Chorismate <=> Prephenate (R01715, EC 5.4.99.5). Catalysed by chorismate mutase: Aiant_50480.
Step 2: Prephenate <=> Phenylpyruvate. Prephenate <=> Phenylpyruvate + H2O + CO2 (R01373, EC 4.2.1.51). Catalysed by prephenate dehydratase: Aiant_42020.
Step 3: Phenylpyruvate <=> L-Phenylalanine. L-Phenylalanine + 2-Oxoglutarate <=> Phenylpyruvate + L-Glutamate (R00694, EC 2.6.1.1, 2.6.1.9). Catalysed by aspartate aminotransferase: Aiant_68250, Aiant_76720; histidinol-phosphate aminotransferase: pat, hisC_1, hisC_2.

Reaction sequence 76 (genes listed for only part of it):
Step 1: L-Methionine <=> S-Adenosyl-L-methionine. Orthophosphate + Diphosphate + S-Adenosyl-L-methionine <=> ATP + L-Methionine + H2O (R00177, EC 2.5.1.6). Catalysed by S-adenosylmethionine synthetase: metK (Aiant_21500).
Step 2: S-Adenosyl-L-methionine <=> S-Adenosyl-L-homocysteine. Reaction R04858. No gene is listed for this step.
Step 3: S-Adenosyl-L-homocysteine <=> L-Homocysteine. S-Adenosyl-L-homocysteine + H2O <=> Adenosine + L-Homocysteine (R00192, EC 3.13.2.1). Catalysed by adenosylhomocysteinase: ahcY (Aiant_47350).
Step 4: L-Serine + L-Homocysteine <=> L-Cystathionine. Reaction R01290 (Aiant_51160), as in step 1 of reaction sequence 50.

Reaction sequence 77 (genes listed for only part of it):
Step 1: L-Arginine <=> Agmatine. L-Arginine <=> Agmatine + CO2 (R00566, EC 4.1.1.19). Catalysed by arginine decarboxylase: ldcC (Aiant_83510); arginine decarboxylase: Aiant_64600.
Step 2: Agmatine <=> Putrescine. Agmatine + H2O <=> Putrescine + Urea (R01157, EC 3.5.3.11). Catalysed by agmatinase: speB (Aiant_20430).
Step 3: New starting compound: S-Adenosyl-L-methionine <=> S-Adenosylmethioninamine. S-Adenosyl-L-methionine + H+ <=> S-Adenosylmethioninamine + CO2 (R00178, EC 4.1.1.50). Catalysed by S-adenosylmethionine decarboxylase: Aiant_53440.
Step 4: S-Adenosylmethioninamine + Putrescine <=> Spermidine. Reaction R01920. No gene is listed for this step.

Reaction sequence 78 (genes listed for only part of it):
Step 1: Tetrahydrofolate <=> 5,10-Methylenetetrahydrofolate. 5,10-Methylenetetrahydrofolate + Glycine + H2O <=> Tetrahydrofolate + L-Serine (R00945, EC 2.1.2.1). Catalysed by glycine hydroxymethyltransferase: glyA_1 (Aiant_32910), glyA_2 (Aiant_47170).
Step 2: 5,10-Methylenetetrahydrofolate <=> 5,10-Methenyltetrahydrofolate. 5,10-Methylenetetrahydrofolate + NADP+ <=> 5,10-Methenyltetrahydrofolate + NADPH (R01220, EC 1.5.1.5). Catalysed by methylenetetrahydrofolate dehydrogenase (NADP+) / methenyltetrahydrofolate cyclohydrolase: folD (Aiant_29180).
Step 3: 5,10-Methenyltetrahydrofolate <=> 10-Formyltetrahydrofolate. 5,10-Methenyltetrahydrofolate + H2O <=> 10-Formyltetrahydrofolate + H+ (R01655, EC 3.5.4.9). Catalysed by methylenetetrahydrofolate dehydrogenase (NADP+) / methenyltetrahydrofolate cyclohydrolase: folD.
Step 4: 10-Formyltetrahydrofolate <=> Tetrahydrofolate. Reaction R00943. No gene is listed for this step.

Reaction sequence 79 (genes listed for only part of it):
Step 1: L-Histidine <=> Urocanate. L-Histidine <=> Urocanate + Ammonia (R01168, EC 4.3.1.3). Catalysed by histidine ammonia-lyase: hutH (Aiant_91720).
Step 2: Urocanate <=> 4-Imidazolone-5-propanoate. 4-Imidazolone-5-propanoate <=> Urocanate + H2O (R02914, EC 4.2.1.49). Catalysed by urocanate hydratase: hutU (Aiant_91730).
Step 3: 4-Imidazolone-5-propanoate <=> N-Formimino-L-glutamate. 4-Imidazolone-5-propanoate + H2O <=> N-Formimino-L-glutamate (R02288, EC 3.5.2.7). Catalysed by imidazolonepropionase: hutI (Aiant_91760).
Step 4: N-Formimino-L-glutamate <=> N-Formyl-L-glutamate. Reaction R02286. No gene is listed for this step.
Step 5: N-Formyl-L-glutamate <=> L-Glutamate. Reaction R00525. No gene is listed for this step.

Name of this pathway: Metabolic pathways - Actinoplanes ianthinogenes
KEGG pathway aih01100
